Beta-alanine metabolism in Fusobacterium nucleatum subsp polymorphum F0401
Subsystem of AGORA2 Fusobacterium nucleatum subsp polymorphum F0401, a genome-scale metabolic model of Fusobacterium nucleatum subsp polymorphum F0401, version 2.01. It holds 7 reactions and 6 genes.

- Alanopine + Water + Nicotinamide adenine dinucleotide ⇌ L-alanine + proton + Nicotinamide adenine dinucleotide - reduced + Pyruvate in the cytosol. 2,2-iminodipropanoate:NAD+ oxidoreductase (L-alanine-forming), encoded by WP_008702443.1.
- 2,3-diaminopropionate + Water ⇌ 2 Ammonium + Pyruvate in the cytosol. 2,3-diaminopropanoate ammonia-lyase, encoded by WP_008701489.1.
- beta-Alanopine + Water + Nicotinamide adenine dinucleotide ⇌ beta-alanine + proton + Nicotinamide adenine dinucleotide - reduced + Pyruvate in the cytosol. N-(D-1-carboxyethyl)-beta-alanine:NAD+ oxidoreductase(beta-alanine-forming), encoded by HMPREF9369_RS10635.
- Water + N-Acetyl-beta-alanine ⇌ Acetate + beta-alanine in the cytosol. N-Acetyl-beta-alanine amidohydrolase, encoded by HMPREF9369_RS08815 or WP_008701041.1.
- 4-Aminobutanal + Water + Nicotinamide adenine dinucleotide → 4-Aminobutanoate + 2 proton + Nicotinamide adenine dinucleotide - reduced in the cytosol. Aminobutyraldehyde Dehydrogenase (EC 1.2.1.-, 1.2.1.19, 1.2.1.3), encoded by WP_008701225.1.
- 4-Aminobutanal + Water + Nicotinamide adenine dinucleotide phosphate ⇌ 4-Aminobutanoate + 2 proton + Nicotinamide adenine dinucleotide phosphate - reduced in the cytosol. 4-Aminobutyraldehyde:nad[c]+ oxidoreductase (EC 1.2.1.3), encoded by WP_008701225.1.
- beta-Aminopropion aldehyde + Water + Nicotinamide adenine dinucleotide → beta-alanine + 2 proton + Nicotinamide adenine dinucleotide - reduced in the cytosol. Beta-Aminopropion Aldehyde:NAD+ Oxidoreductase, encoded by WP_008701225.1.